Pathway: Arginine biosynthesis - Aggregatibacter actinomycetemcomitans HK1651
KEGG pathway aah00220
Organism: Aggregatibacter actinomycetemcomitans HK1651 (Prokaryotes > Bacteria > other Gammaproteobacteria > Aggregatibacter)
Genes are placed on KEGG's reference pathway by orthology. The organism may not use every step.
Class: Metabolism > Amino acid metabolism

## Arginine biosynthesis, ornithine => arginine (module M00844, complete in this genome)
1. Carbamoyl phosphate + L-Ornithine => L-Citrulline. Carbamoyl phosphate + L-Ornithine <=> Orthophosphate + L-Citrulline (R01398, EC 2.1.3.3). Catalysed by ornithine carbamoyltransferase: CF65_00381.
2. L-Citrulline + L-Aspartate => N-(L-Arginino)succinate. ATP + L-Citrulline + L-Aspartate <=> AMP + Diphosphate + N-(L-Arginino)succinate (R01954, EC 6.3.4.5). Catalysed by argininosuccinate synthase: CF65_01848.
3. N-(L-Arginino)succinate => L-Arginine + Fumarate. N-(L-Arginino)succinate <=> Fumarate + L-Arginine (R01086, EC 4.3.2.1). Catalysed by argininosuccinate lyase: CF65_00218.

## Further reactions
  Ammonia => L-Glutamine. ATP + L-Glutamate + Ammonia <=> ADP + Orthophosphate + L-Glutamine (R00253, EC 6.3.1.2). Catalysed by glutamine synthetase: CF65_02343.
  Ammonia <=> Carbamoyl phosphate. ATP + Ammonia + HCO3- <=> ADP + Carbamoyl phosphate + H2O (R00150, EC 2.7.2.2). Catalysed by carbamate kinase: CF65_00380.
  L-Glutamate <=> Ammonia. L-Glutamate + NADP+ + H2O <=> 2-Oxoglutarate + Ammonia + NADPH + H+ (R00248, EC 1.4.1.4). Catalysed by glutamate dehydrogenase (NADP+): CF65_00221.
  2-Oxoglutarate => L-Glutamate. L-Alanine + 2-Oxoglutarate <=> Pyruvate + L-Glutamate (R00258, EC 2.6.1.2). Catalysed by alanine-synthesizing transaminase: CF65_00084.
  2-Oxoglutarate => L-Glutamate. L-Aspartate + 2-Oxoglutarate <=> Oxaloacetate + L-Glutamate (R00355, EC 2.6.1.1). Catalysed by aspartate aminotransferase: CF65_02136.

## Modules complete in this genome
  Arginine biosynthesis, ornithine => arginine (M00844)
